Pathway: Phenylalanine metabolism - Francisella tularensis subsp. tularensis TIGB03
KEGG pathway ftg00360
Organism: Francisella tularensis subsp. tularensis TIGB03 (Prokaryotes > Bacteria > other Gammaproteobacteria > Francisella)
The steps and any description are KEGG's general ones. This genome's genes are matched to them by orthology.
Class: Metabolism > Amino acid metabolism

Reactions
* Phenylpyruvate <=> L-Phenylalanine. L-Phenylalanine + 2-Oxoglutarate <=> Phenylpyruvate + L-Glutamate (R00694, EC 2.6.1.1). Catalysed by aspartate aminotransferase: aspC1 (FTU_0923), aspC2 (FTU_1198).
* L-Phenylalanine => 2-Phenylacetamide. L-Phenylalanine + Oxygen <=> 2-Phenylacetamide + CO2 (R00698, EC 1.11.1.21). Catalysed by catalase-peroxidase: katG (FTU_0763).
